Folate biosynthesis in Gardnerella vaginalis
Subsystem of 2702.487 (emmamglass/bacterialvaginosis_interactions), a genome-scale metabolic model of Gardnerella vaginalis. It holds 12 reactions and 7 genes.
The model file names no subsystems; reactions are grouped by the subsystem or pathway that their identifiers have in BiGG, VMH, KEGG or MetaCyc, so a group may be only a fragment of its pathway.
Gene identifiers with a prefix, such as mtuh:I917_06110, appear to be sequence matches in KEGG and can belong to other species.

1. Molybdenum Cofactor Biosynthesis Protein 1 (rxn24829_c), EC 4.1.99.18
   GTP + H2O -> 8-amino-2,12,12-trihydroxy-4,4a,5a,6,9,10,11,11a,12,12a-decahydro-[1,3,2]dioxaphosphinino[4',5':5,6]pyrano[3,2-g]pteridine 2-oxide + PPi + H+  (cytosol)
   Genes: mtuh:I917_06110

2. Gtp 8,9-Hydrolase (rxn00302_c), EC 3.5.4.16
   H2O + GTP -> Formamidopyrimidine nucleoside triphosphate + H+  (cytosol)
   Genes: fmo:C4N19_01830

3. Formamidopyrimidine Nucleoside Triphosphate Amidohydrolase (rxn03419_c), EC 3.5.4.16
   H2O + Formamidopyrimidine nucleoside triphosphate <-> Formate + 2,5-Diaminopyrimidine nucleoside triphosphate + H+  (cytosol)
   Genes: fmo:C4N19_01830

4. 2,5-Diaminopyrimidine Nucleoside Triphosphate Mutase (rxn03421_c), EC 3.5.4.16
   2,5-Diaminopyrimidine nucleoside triphosphate <-> 2,5-Diamino-6-(5'-triphosphoryl-3',4'-trihydroxy-2'-oxopentyl)- amino-4-oxopyrimidine  (cytosol)
   Genes: fmo:C4N19_01830

5. 2-Amino-4-Hydroxy-6-(Erythro-1,2,3-Trihydroxypropyl) Dihydropteridine Triphosphate Hydrolase (rxn03174_c), EC 3.5.4.16
   2,5-Diamino-6-(5'-triphosphoryl-3',4'-trihydroxy-2'-oxopentyl)- amino-4-oxopyrimidine -> 7,8-Dihydroneopterin 3'-triphosphate + H2O  (cytosol)
   Genes: fmo:C4N19_01830

6. Dihydroneopterin Aldolase (rxn30368_c), EC 4.1.2.25
   Dihydroneopterin <-> Glycolaldehyde + 6-hydroxymethyl dihydropterin  (cytosol)
   Genes: gvg:HMPREF0421_20443

7. 2-Amino-4-hydroxy-6-hydroxymethyl-7,8-dihydropteridine:4- (rxn30369_c), EC 2.5.1.15
   6-hydroxymethyl dihydropterin + ABEE <-> H2O + Dihydropteroate  (cytosol)
   Genes: gva:HMPREF0424_0665

8. 7,8-dihydrofolate synthetase (rxn19488_c), EC 6.3.2.12, 6.3.2.17
   ATP + L-Glutamate + Dihydropteroate -> ADP + Phosphate + H+ + Dihydrofolate  (cytosol)
   Genes: gva:HMPREF0424_0464

9. 2-amino-4-hydroxy-6-hydroxymethyldihydropteridine diphosphokinase (rxn30396_c), EC 2.7.6.3
   ATP + 6-hydroxymethyl dihydropterin <-> AMP + 2 H+ + 2-Amino-4-hydroxy-6-hydroxymethyl-7-8-dihydropteridinediphosphate  (cytosol)
   Genes: gvg:HMPREF0421_20443 or gva:HMPREF0424_0664

10. (2-amino-4-hydroxy-7,8-dihydropteridin-6-yl)methyl-diphosphate:4-aminobenzoate 2-amino-4-hydroxydihydropteridine-6-methenyltransferase (rxn30380_c), EC 2.5.1.15
   ABEE + 2-Amino-4-hydroxy-6-hydroxymethyl-7-8-dihydropteridinediphosphate -> Dihydropteroate + PPi  (cytosol)
   Genes: gva:HMPREF0424_0665

11. Aminodeoxychorismate Synthase (rxn20499_c), EC 2.6.1.85
   L-Glutamine + Chorismate <-> ADC + L-Glutamate  (cytosol)
   Genes: roa:Pd630_LPD03332

12. 4-amino-4-deoxychorismate pyruvate-lyase (rxn03841_c), EC 4.1.3.38
   ADC -> Pyruvate + H+ + ABEE  (cytosol)